Miscellaneous in Campylobacter jejuni subsp jejuni 1997 11
Subsystem of AGORA2 Campylobacter jejuni subsp jejuni 1997 11, a genome-scale metabolic model of Campylobacter jejuni subsp jejuni 1997 11, version 2.01. It holds 11 reactions and 15 genes.

- ADP + beta-L-Aldose 1-phosphate ⇌ ADP-aldose + phosphate in the cytosol. ADP:alpha-D-aldose-1-phosphate adenylyltransferase, encoded by WP_002856249.1 or WP_002856308.1.
- Amide + H2O ⇌ R total + Ammonium in the cytosol. Amide hydrolase, encoded by CJE23_RS04770 or CJE23_RS02340.
- 2,3-bisphosphonato-D-glycerate(5-) + ATP + H+ ⇌ ADP + Cyclic 2,3-bisphospho-D-glycerate + phosphate in the cytosol. cyclic 2,3-diphosphoglycerate synthase, encoded by CJE23_RS01995.
- L-arginine + Glyceraldehyde 3-phosphate ⇌ H+ + L-N2-(2-Carboxyethyl)arginine + phosphate in the cytosol. D-Glyceraldehyde 3-phosphate phosphatase, encoded by WP_002857102.1 or CJE23_RS03860.
- CO2 + H2O ⇌ H+ + Bicarbonate in the cytosol. Carboxylic Acid Dissociation (EC 4.2.1.1), encoded by WP_050552855.1 or WP_002851887.1 or CJE23_RS06215.
- N-Substituted-Aminoacyl-tRNA + H2O → N-Substituted-Amino-Acid + tRNA in the cytosol. Aminoacyl-tRNA Aminoacylhydrolase (EC 3.1.1.29), encoded by CJE23_RS04675.
- 2-Hydroxymethylnaphthalene + NAD+ ⇌ 2-Naphthaldehyde + H+ + NADH in the cytosol. alcohol:NAD+ oxidoreductase, encoded by CJE23_RS07195.
- 1-Hydroxymethylnaphthalene + NAD+ ⇌ 1-Naphthaldehyde + H+ + NADH in the cytosol. alcohol:NAD+ oxidoreductase, encoded by CJE23_RS07195.
- Primary alcohol + NAD+ ⇌ Aldehyde + H+ + NADH in the cytosol. primary_alcohol:NAD+ oxidoreductase, encoded by CJE23_RS07195.
- Hydrogen peroxide + methanol → formaldehyde + 2 H2O in the cytosol. Peroxidase (Multiple Substrates) (EC 1.11.1.21, 1.11.1.6, 1.11.1.7), encoded by (CJE23_RS06980 or WP_002856117.1) or WP_002854219.1.
- Secondary alcohol + NAD+ ⇌ H+ + Ketone + NADH in the cytosol. Secondary_alcohol:NAD+ oxidoreductase, encoded by CJE23_RS07195.